Maribacter_algarum (AuReMe/HoloInteract): dZTP biosynthesis
Organism: Maribacter algarum (ex Zhang et al. 2020)
3 reactions and 5 genes.

reaction | equation | compartment | EC | gene rule | PMID
adenylosuccinate lyase | 2-amino-2'-deoxy-N6-[(2S)-succino]adenylate -> dZMP + fumarate | cytosol | - | (FEE95_RS17370) or (FEE95_RS17365) | -
guanylate kinase | ATP + dZMP -> dZDP + ADP | cytosol | - | FEE95_RS04645 | -
nucleoside-triphosphate diphosphatase | dGTP + H2O -> H+ + dGMP + diphosphate | cytosol | - | (FEE95_RS17320) or (FEE95_RS19745) | -

Genes: FEE95_RS17370, FEE95_RS17365, FEE95_RS04645, FEE95_RS17320, FEE95_RS19745